One subsystem of H_sapiens_RECON1 (ankueken/SCC), a genome-scale metabolic model of an organism or community that the file does not name: 159 reactions and 14 genes.

reaction | equation | compartment | EC | gene rule | PMID
Dihydrofolate reductase_k1 | H+ [cytosol] + NADPH [cytosol] + 7,8-Dihydrofolate [cytosol] + Enzyme_GPR_182 → Enzyme_GPR_182_complex | several | 1.5.1.3 | 1719_AT1 | -
Dihydrofolate reductase_k1 | Enzyme_GPR_182_complex → H+ [cytosol] + NADPH [cytosol] + 7,8-Dihydrofolate [cytosol] + Enzyme_GPR_182 | several | 1.5.1.3 | 1719_AT1 | -
Dihydrofolate reductase_k2 | NADP+ [cytosol] + 5,6,7,8-Tetrahydrofolate [cytosol] + Enzyme_GPR_182 → Enzyme_GPR_182_complex | several | 1.5.1.3 | 1719_AT1 | -
Dihydrofolate reductase_k2 | Enzyme_GPR_182_complex → NADP+ [cytosol] + 5,6,7,8-Tetrahydrofolate [cytosol] + Enzyme_GPR_182 | several | 1.5.1.3 | 1719_AT1 | -
Folate reductase | NADPH [cytosol] + Folate [cytosol] + Enzyme_GPR_182 → Enzyme_GPR_182_complex | several | 1.5.1.3 | 1719_AT1 | -
FOLR2_k1 | Enzyme_GPR_182_complex → NADPH [cytosol] + Folate [cytosol] + Enzyme_GPR_182 | several | 1.5.1.3 | 1719_AT1 | -
Folate reductase | Enzyme_GPR_182_complex → NADP+ [cytosol] + 7,8-Dihydrofolate [cytosol] + Enzyme_GPR_182 | several | 1.5.1.3 | 1719_AT1 | -
Folylpolyglutamate synthetase (DHF) | 4 ATP [cytosol] + 4 L-Glutamate [cytosol] + 7,8-Dihydrofolate [cytosol] + Enzyme_GPR_259 → Enzyme_GPR_259_complex | several | - | 2356_AT1 | -
FPGS_k1 | Enzyme_GPR_259_complex → 4 ATP [cytosol] + 4 L-Glutamate [cytosol] + 5,6,7,8-Tetrahydrofolate [cytosol] + Enzyme_GPR_259 | several | - | 2356_AT1 | -
Folylpolyglutamate synthetase | 4 ATP [cytosol] + 4 L-Glutamate [cytosol] + 5,6,7,8-Tetrahydrofolate [cytosol] + Enzyme_GPR_259 → Enzyme_GPR_259_complex | several | - | 2356_AT1 | -
Folylpolyglutamate synthetase | Enzyme_GPR_259_complex → 4 Phosphate [cytosol] + 4 H+ [cytosol] + 4 ADP [cytosol] + 5thf c [cytosol] + Enzyme_GPR_259 | several | - | 2356_AT1 | -
Folylpolyglutamate synthetase | ATP [cytosol] + L-Glutamate [cytosol] + 5thf c [cytosol] + Enzyme_GPR_259 → Enzyme_GPR_259_complex | several | - | 2356_AT1 | -
FPGS2_k1 | Enzyme_GPR_259_complex → ATP [cytosol] + L-Glutamate [cytosol] + 5thf c [cytosol] + Enzyme_GPR_259 | several | - | 2356_AT1 | -
Folylpolyglutamate synthetase, mitochondrial | L-Glutamate [mitochondrion] + 5thf c [mitochondrion] + ATP [mitochondrion] + Enzyme_GPR_259 → Enzyme_GPR_259_complex | several | - | 2356_AT1 | -
Folylpolyglutamate synthetase | Enzyme_GPR_259_complex → Phosphate [cytosol] + H+ [cytosol] + ADP [cytosol] + 6thf c [cytosol] + Enzyme_GPR_259 | several | - | 2356_AT1 | -
Folylpolyglutamate synthetase | ATP [cytosol] + L-Glutamate [cytosol] + 6thf c [cytosol] + Enzyme_GPR_259 → Enzyme_GPR_259_complex | several | - | 2356_AT1 | -
FPGS2m_k1 | Enzyme_GPR_259_complex → L-Glutamate [mitochondrion] + 5thf c [mitochondrion] + ATP [mitochondrion] + Enzyme_GPR_259 | several | - | 2356_AT1 | -
Folylpolyglutamate synthetase, mitochondrial | L-Glutamate [mitochondrion] + 6thf c [mitochondrion] + ATP [mitochondrion] + Enzyme_GPR_259 → Enzyme_GPR_259_complex | several | - | 2356_AT1 | -
Folylpolyglutamate synthetase, mitochondrial | Enzyme_GPR_259_complex → H+ [mitochondrion] + 6thf c [mitochondrion] + ADP [mitochondrion] + Phosphate [mitochondrion] + Enzyme_GPR_259 | several | - | 2356_AT1 | -
Folylpolyglutamate synthetase (DHF), mitochondrial | 4 L-Glutamate [mitochondrion] + 4 ATP [mitochondrion] + 7,8-Dihydrofolate [mitochondrion] + Enzyme_GPR_259 → Enzyme_GPR_259_complex | several | - | 2356_AT1 | -
FPGS3_k1 | Enzyme_GPR_259_complex → ATP [cytosol] + L-Glutamate [cytosol] + 6thf c [cytosol] + Enzyme_GPR_259 | several | - | 2356_AT1 | -
Folylpolyglutamate  synthetase (DHF) | ATP [cytosol] + L-Glutamate [cytosol] + 5dhf c [cytosol] + Enzyme_GPR_259 → Enzyme_GPR_259_complex | several | - | 2356_AT1 | -
Folylpolyglutamate synthetase | Enzyme_GPR_259_complex → Phosphate [cytosol] + H+ [cytosol] + ADP [cytosol] + 7thf c [cytosol] + Enzyme_GPR_259 | several | - | 2356_AT1 | -
Folylpolyglutamate  synthetase (DHF), mitochondrial | L-Glutamate [mitochondrion] + ATP [mitochondrion] + 5dhf c [mitochondrion] + Enzyme_GPR_259 → Enzyme_GPR_259_complex | several | - | 2356_AT1 | -
FPGS3m_k1 | Enzyme_GPR_259_complex → L-Glutamate [mitochondrion] + 6thf c [mitochondrion] + ATP [mitochondrion] + Enzyme_GPR_259 | several | - | 2356_AT1 | -
Folylpolyglutamate synthetase (DHF) | ATP [cytosol] + L-Glutamate [cytosol] + 6dhf c [cytosol] + Enzyme_GPR_259 → Enzyme_GPR_259_complex | several | - | 2356_AT1 | -
Folylpolyglutamate synthetase, mitochondrial | Enzyme_GPR_259_complex → H+ [mitochondrion] + 7thf c [mitochondrion] + ADP [mitochondrion] + Phosphate [mitochondrion] + Enzyme_GPR_259 | several | - | 2356_AT1 | -
Folylpolyglutamate synthetase (DHF), mitochondrial | L-Glutamate [mitochondrion] + 6dhf c [mitochondrion] + ATP [mitochondrion] + Enzyme_GPR_259 → Enzyme_GPR_259_complex | several | - | 2356_AT1 | -
FPGS4_k1 | Enzyme_GPR_259_complex → 4 ATP [cytosol] + 4 L-Glutamate [cytosol] + 7,8-Dihydrofolate [cytosol] + Enzyme_GPR_259 | several | - | 2356_AT1 | -
Folylpolyglutamate synthetase (10fthf) | 10-Formyltetrahydrofolate [cytosol] + 4 ATP [cytosol] + 4 L-Glutamate [cytosol] + Enzyme_GPR_259 → Enzyme_GPR_259_complex | several | - | 2356_AT1 | -
Folylpolyglutamate synthetase (DHF) | Enzyme_GPR_259_complex → 4 Phosphate [cytosol] + 4 H+ [cytosol] + 4 ADP [cytosol] + 5dhf c [cytosol] + Enzyme_GPR_259 | several | - | 2356_AT1 | -
Folylpolyglutamate synthetase (10fthf), mitochondrial | 10-Formyltetrahydrofolate [mitochondrion] + 4 L-Glutamate [mitochondrion] + 4 ATP [mitochondrion] + Enzyme_GPR_259 → Enzyme_GPR_259_complex | several | - | 2356_AT1 | -
FPGS4m_k1 | Enzyme_GPR_259_complex → 4 L-Glutamate [mitochondrion] + 4 ATP [mitochondrion] + 7,8-Dihydrofolate [mitochondrion] + Enzyme_GPR_259 | several | - | 2356_AT1 | -
Folylpolyglutamate synthetase (10fthf) | 10fthf5glu c [cytosol] + ATP [cytosol] + L-Glutamate [cytosol] + Enzyme_GPR_259 → Enzyme_GPR_259_complex | several | - | 2356_AT1 | -
Folylpolyglutamate synthetase (DHF), mitochondrial | Enzyme_GPR_259_complex → 4 H+ [mitochondrion] + 4 ADP [mitochondrion] + 4 Phosphate [mitochondrion] + 5dhf c [mitochondrion] + Enzyme_GPR_259 | several | - | 2356_AT1 | -
Folylpolyglutamate synthetase (10fthf), mitochondrial | 10fthf5glu c [mitochondrion] + L-Glutamate [mitochondrion] + ATP [mitochondrion] + Enzyme_GPR_259 → Enzyme_GPR_259_complex | several | - | 2356_AT1 | -
FPGS5_k1 | Enzyme_GPR_259_complex → ATP [cytosol] + L-Glutamate [cytosol] + 5dhf c [cytosol] + Enzyme_GPR_259 | several | - | 2356_AT1 | -
Folylpolyglutamate synthetase (10fthf) | 10fthf6glu c [cytosol] + ATP [cytosol] + L-Glutamate [cytosol] + Enzyme_GPR_259 → Enzyme_GPR_259_complex | several | - | 2356_AT1 | -
Folylpolyglutamate  synthetase (DHF) | Enzyme_GPR_259_complex → Phosphate [cytosol] + H+ [cytosol] + ADP [cytosol] + 6dhf c [cytosol] + Enzyme_GPR_259 | several | - | 2356_AT1 | -
Folylpolyglutamate synthetase (10fthf), mitochondrial | 10fthf6glu c [mitochondrion] + L-Glutamate [mitochondrion] + ATP [mitochondrion] + Enzyme_GPR_259 → Enzyme_GPR_259_complex | several | - | 2356_AT1 | -
FPGS5m_k1 | Enzyme_GPR_259_complex → L-Glutamate [mitochondrion] + ATP [mitochondrion] + 5dhf c [mitochondrion] + Enzyme_GPR_259 | several | - | 2356_AT1 | -
Folylpolyglutamate synthetase, mitochondrial | 4 L-Glutamate [mitochondrion] + 4 ATP [mitochondrion] + 5,6,7,8-Tetrahydrofolate [mitochondrion] + Enzyme_GPR_259 → Enzyme_GPR_259_complex | several | - | 2356_AT1 | -
Folylpolyglutamate  synthetase (DHF), mitochondrial | Enzyme_GPR_259_complex → H+ [mitochondrion] + 6dhf c [mitochondrion] + ADP [mitochondrion] + Phosphate [mitochondrion] + Enzyme_GPR_259 | several | - | 2356_AT1 | -
FPGS6_k1 | Enzyme_GPR_259_complex → ATP [cytosol] + L-Glutamate [cytosol] + 6dhf c [cytosol] + Enzyme_GPR_259 | several | - | 2356_AT1 | -
Folylpolyglutamate synthetase (DHF) | Enzyme_GPR_259_complex → Phosphate [cytosol] + H+ [cytosol] + ADP [cytosol] + 7dhf c [cytosol] + Enzyme_GPR_259 | several | - | 2356_AT1 | -
FPGS6m_k1 | Enzyme_GPR_259_complex → L-Glutamate [mitochondrion] + 6dhf c [mitochondrion] + ATP [mitochondrion] + Enzyme_GPR_259 | several | - | 2356_AT1 | -
Folylpolyglutamate synthetase (DHF), mitochondrial | Enzyme_GPR_259_complex → H+ [mitochondrion] + 7dhf c [mitochondrion] + ADP [mitochondrion] + Phosphate [mitochondrion] + Enzyme_GPR_259 | several | - | 2356_AT1 | -
FPGS7_k1 | Enzyme_GPR_259_complex → 10-Formyltetrahydrofolate [cytosol] + 4 ATP [cytosol] + 4 L-Glutamate [cytosol] + Enzyme_GPR_259 | several | - | 2356_AT1 | -
10-formyltetrahydrofolate:NADP+ oxidoreductase | 10-Formyltetrahydrofolate [cytosol] + H2O [cytosol] + NADP+ [cytosol] + Enzyme_GPR_70 → Enzyme_GPR_70_complex | several | 1.5.1.6 | 10840_AT1 | -
FTHFDH_k1 | Enzyme_GPR_70_complex → 10-Formyltetrahydrofolate [cytosol] + H2O [cytosol] + NADP+ [cytosol] + Enzyme_GPR_70 | several | 1.5.1.6 | 10840_AT1 | -
Formate-tetrahydrofolate ligase_k2 | 10-Formyltetrahydrofolate [cytosol] + Phosphate [cytosol] + ADP [cytosol] + Enzyme_GPR_449 → Enzyme_GPR_449_complex | several | 6.3.4.3 | 4522_AT1 or 286297_AT1 | -
Formate-tetrahydrofolate ligase_k1 | Enzyme_GPR_449_complex → ATP [cytosol] + 5,6,7,8-Tetrahydrofolate [cytosol] + Formate [cytosol] + Enzyme_GPR_449 | several | 6.3.4.3 | 4522_AT1 or 286297_AT1 | -
Formate-tetrahydrofolate ligase_k1 | ATP [cytosol] + 5,6,7,8-Tetrahydrofolate [cytosol] + Formate [cytosol] + Enzyme_GPR_449 → Enzyme_GPR_449_complex | several | 6.3.4.3 | 4522_AT1 or 286297_AT1 | -
Formate-tetrahydrofolate ligase_k2 | Enzyme_GPR_449_complex → 10-Formyltetrahydrofolate [cytosol] + Phosphate [cytosol] + ADP [cytosol] + Enzyme_GPR_449 | several | 6.3.4.3 | 4522_AT1 or 286297_AT1 | -
Methenyltetrahydrofolate cyclohydrolase_k2 | 10-Formyltetrahydrofolate [cytosol] + H+ [cytosol] + Enzyme_GPR_448 → Enzyme_GPR_448_complex | several | 1.5.1.15, 3.5.4.9 | 4522_AT1 or 285216_AT1 or 80068_AT1 | -
Methenyltetrahydrofolate cyclohydrolase_k1 | Enzyme_GPR_448_complex → H2O [cytosol] + 5,10-Methenyltetrahydrofolate [cytosol] + Enzyme_GPR_448 | several | 1.5.1.15, 3.5.4.9 | 4522_AT1 or 285216_AT1 or 80068_AT1 | -
Methenyltetrahydrofolate cyclohydrolase_k1 | H2O [cytosol] + 5,10-Methenyltetrahydrofolate [cytosol] + Enzyme_GPR_448 → Enzyme_GPR_448_complex | several | 1.5.1.15, 3.5.4.9 | 4522_AT1 or 285216_AT1 or 80068_AT1 | -
Methenyltetrahydrofolate cyclohydrolase_k2 | Enzyme_GPR_448_complex → 10-Formyltetrahydrofolate [cytosol] + H+ [cytosol] + Enzyme_GPR_448 | several | 1.5.1.15, 3.5.4.9 | 4522_AT1 or 285216_AT1 or 80068_AT1 | -
Methylenetetrahydrofolate dehydrogenase (NADP)_k2 | NADPH [cytosol] + 5,10-Methenyltetrahydrofolate [cytosol] + Enzyme_GPR_447 → Enzyme_GPR_447_complex | several | 1.5.1.5 | 4522_AT1 | -
Methylenetetrahydrofolate dehydrogenase (NADP)_k1 | Enzyme_GPR_447_complex → NADP+ [cytosol] + 5,10-Methylenetetrahydrofolate [cytosol] + Enzyme_GPR_447 | several | 1.5.1.5 | 4522_AT1 | -
Methylenetetrahydrofolate dehydrogenase (NADP)_k1 | NADP+ [cytosol] + 5,10-Methylenetetrahydrofolate [cytosol] + Enzyme_GPR_447 → Enzyme_GPR_447_complex | several | 1.5.1.5 | 4522_AT1 | -
Methylenetetrahydrofolate dehydrogenase (NADP)_k2 | Enzyme_GPR_447_complex → NADPH [cytosol] + 5,10-Methenyltetrahydrofolate [cytosol] + Enzyme_GPR_447 | several | 1.5.1.5 | 4522_AT1 | -
Methylenetetrahydrofolate dehydrogenase  NAD_k2 | NADH [cytosol] + 5,10-Methenyltetrahydrofolate [cytosol] + Enzyme_GPR_329 → Enzyme_GPR_329_complex | several | 1.5.1.15 | 285216_AT1 or 80068_AT1 | -
Methylenetetrahydrofolate dehydrogenase  NAD_k1 | Enzyme_GPR_329_complex → NAD+ [cytosol] + 5,10-Methylenetetrahydrofolate [cytosol] + Enzyme_GPR_329 | several | 1.5.1.15 | 285216_AT1 or 80068_AT1 | -
Methylenetetrahydrofolate dehydrogenase  NAD_k1 | NAD+ [cytosol] + 5,10-Methylenetetrahydrofolate [cytosol] + Enzyme_GPR_329 → Enzyme_GPR_329_complex | several | 1.5.1.15 | 285216_AT1 or 80068_AT1 | -
Methylenetetrahydrofolate dehydrogenase  NAD_k2 | Enzyme_GPR_329_complex → NADH [cytosol] + 5,10-Methenyltetrahydrofolate [cytosol] + Enzyme_GPR_329 | several | 1.5.1.15 | 285216_AT1 or 80068_AT1 | -
5 10 methylenetetrahydrofolatereductase  NADPH_k1 | 2 H+ [cytosol] + NADPH [cytosol] + 5,10-Methylenetetrahydrofolate [cytosol] + Enzyme_GPR_450 → Enzyme_GPR_450_complex | several | 1.5.1.20 | 4524_AT1 | -
5 10 methylenetetrahydrofolatereductase  NADPH_k1 | Enzyme_GPR_450_complex → 2 H+ [cytosol] + NADPH [cytosol] + 5,10-Methylenetetrahydrofolate [cytosol] + Enzyme_GPR_450 | several | 1.5.1.20 | 4524_AT1 | -
5 10 methylenetetrahydrofolatereductase  NADPH_k2 | Enzyme_GPR_450_complex → NADP+ [cytosol] + 5-Methyltetrahydrofolate [cytosol] + Enzyme_GPR_450 | several | 1.5.1.20 | 4524_AT1 | -
10-formyltetrahydrofolate:NADP+ oxidoreductase | Enzyme_GPR_70_complex → H+ [cytosol] + NADPH [cytosol] + CO2 [cytosol] + 5,6,7,8-Tetrahydrofolate [cytosol] + Enzyme_GPR_70 | several | 1.5.1.6 | 10840_AT1 | -
Folylpolyglutamate synthetase (10fthf) | Enzyme_GPR_259_complex → 10fthf5glu c [cytosol] + 4 Phosphate [cytosol] + 4 H+ [cytosol] + 4 ADP [cytosol] + Enzyme_GPR_259 | several | - | 2356_AT1 | -
FPGS7m_k1 | Enzyme_GPR_259_complex → 10-Formyltetrahydrofolate [mitochondrion] + 4 L-Glutamate [mitochondrion] + 4 ATP [mitochondrion] + Enzyme_GPR_259 | several | - | 2356_AT1 | -
Formate tetrahydrofolate ligase  mitochondrial irreversible_k2 | 10-Formyltetrahydrofolate [mitochondrion] + ADP [mitochondrion] + Phosphate [mitochondrion] + Enzyme_GPR_277 → Enzyme_GPR_277_complex | several | 6.3.4.3 | 25902_AT1 | -
Formate tetrahydrofolate ligase  mitochondrial irreversible_k1 | Enzyme_GPR_277_complex → ATP [mitochondrion] + Formate [mitochondrion] + 5,6,7,8-Tetrahydrofolate [mitochondrion] + Enzyme_GPR_277 | several | 6.3.4.3 | 25902_AT1 | -
Formate tetrahydrofolate ligase  mitochondrial irreversible_k1 | ATP [mitochondrion] + Formate [mitochondrion] + 5,6,7,8-Tetrahydrofolate [mitochondrion] + Enzyme_GPR_277 → Enzyme_GPR_277_complex | several | 6.3.4.3 | 25902_AT1 | -
Formate tetrahydrofolate ligase  mitochondrial irreversible_k2 | Enzyme_GPR_277_complex → 10-Formyltetrahydrofolate [mitochondrion] + ADP [mitochondrion] + Phosphate [mitochondrion] + Enzyme_GPR_277 | several | 6.3.4.3 | 25902_AT1 | -
Methenyltetrahydrifikate cyclohydrolase  mitochondrial_k2 | 10-Formyltetrahydrofolate [mitochondrion] + H+ [mitochondrion] + Enzyme_GPR_278 → Enzyme_GPR_278_complex | several | 1.5.1.15, 3.5.4.9 | 25902_AT1 or 10797_AT1 | -
Methenyltetrahydrifikate cyclohydrolase  mitochondrial_k1 | Enzyme_GPR_278_complex → H2O [mitochondrion] + 5,10-Methenyltetrahydrofolate [mitochondrion] + Enzyme_GPR_278 | several | 1.5.1.15, 3.5.4.9 | 25902_AT1 or 10797_AT1 | -
Methenyltetrahydrifikate cyclohydrolase  mitochondrial_k1 | H2O [mitochondrion] + 5,10-Methenyltetrahydrofolate [mitochondrion] + Enzyme_GPR_278 → Enzyme_GPR_278_complex | several | 1.5.1.15, 3.5.4.9 | 25902_AT1 or 10797_AT1 | -
Methenyltetrahydrifikate cyclohydrolase  mitochondrial_k2 | Enzyme_GPR_278_complex → 10-Formyltetrahydrofolate [mitochondrion] + H+ [mitochondrion] + Enzyme_GPR_278 | several | 1.5.1.15, 3.5.4.9 | 25902_AT1 or 10797_AT1 | -
Methylenetetrahydrofolate dehydrogenase  NADP   mitochondrial_k1 | NADP+ [mitochondrion] + 5,10-Methylenetetrahydrofolate [mitochondrion] + Enzyme_GPR_278 → Enzyme_GPR_278_complex | several | 1.5.1.5 | 25902_AT1 or 10797_AT1 | -
Methylenetetrahydrofolate dehydrogenase  NADP   mitochondrial_k1 | Enzyme_GPR_278_complex → NADP+ [mitochondrion] + 5,10-Methylenetetrahydrofolate [mitochondrion] + Enzyme_GPR_278 | several | 1.5.1.5 | 25902_AT1 or 10797_AT1 | -
Methylenetetrahydrofolate dehydrogenase  NADP   mitochondrial_k2 | NADPH [mitochondrion] + 5,10-Methenyltetrahydrofolate [mitochondrion] + Enzyme_GPR_278 → Enzyme_GPR_278_complex | several | 1.5.1.5 | 25902_AT1 or 10797_AT1 | -
Methylenetetrahydrofolate dehydrogenase  NADP   mitochondrial_k2 | Enzyme_GPR_278_complex → NADPH [mitochondrion] + 5,10-Methenyltetrahydrofolate [mitochondrion] + Enzyme_GPR_278 | several | 1.5.1.5 | 25902_AT1 or 10797_AT1 | -
MTHFD2m_k2 | NADH [mitochondrion] + 5,10-Methenyltetrahydrofolate [mitochondrion] + Enzyme_GPR_69 → Enzyme_GPR_69_complex | several | 1.5.1.15 | 10797_AT1 | -
MTHFD2m_k1 | Enzyme_GPR_69_complex → NAD+ [mitochondrion] + 5,10-Methylenetetrahydrofolate [mitochondrion] + Enzyme_GPR_69 | several | 1.5.1.15 | 10797_AT1 | -
Methylenetetrahydrofolate dehydrogenase (NAD), mitochondrial | NAD+ [mitochondrion] + 5,10-Methylenetetrahydrofolate [mitochondrion] + Enzyme_GPR_69 → Enzyme_GPR_69_complex | several | 1.5.1.15 | 10797_AT1 | -
Methylenetetrahydrofolate dehydrogenase (NAD), mitochondrial | Enzyme_GPR_69_complex → NADH [mitochondrion] + 5,10-Methenyltetrahydrofolate [mitochondrion] + Enzyme_GPR_69 | several | 1.5.1.15 | 10797_AT1 | -
Folylpolyglutamate synthetase (10fthf), mitochondrial | Enzyme_GPR_259_complex → 10fthf5glu c [mitochondrion] + 4 H+ [mitochondrion] + 4 ADP [mitochondrion] + 4 Phosphate [mitochondrion] + Enzyme_GPR_259 | several | - | 2356_AT1 | -
FPGS8_k1 | Enzyme_GPR_259_complex → 10fthf5glu c [cytosol] + ATP [cytosol] + L-Glutamate [cytosol] + Enzyme_GPR_259 | several | - | 2356_AT1 | -
Folylpolyglutamate synthetase (10fthf) | Enzyme_GPR_259_complex → 10fthf6glu c [cytosol] + Phosphate [cytosol] + H+ [cytosol] + ADP [cytosol] + Enzyme_GPR_259 | several | - | 2356_AT1 | -
FPGS8m_k1 | Enzyme_GPR_259_complex → 10fthf5glu c [mitochondrion] + L-Glutamate [mitochondrion] + ATP [mitochondrion] + Enzyme_GPR_259 | several | - | 2356_AT1 | -
Folylpolyglutamate synthetase (10fthf), mitochondrial | Enzyme_GPR_259_complex → 10fthf6glu c [mitochondrion] + H+ [mitochondrion] + ADP [mitochondrion] + Phosphate [mitochondrion] + Enzyme_GPR_259 | several | - | 2356_AT1 | -
FPGS9_k1 | Enzyme_GPR_259_complex → 10fthf6glu c [cytosol] + ATP [cytosol] + L-Glutamate [cytosol] + Enzyme_GPR_259 | several | - | 2356_AT1 | -
Folylpolyglutamate synthetase (10fthf) | Enzyme_GPR_259_complex → 10fthf7glu c [cytosol] + Phosphate [cytosol] + H+ [cytosol] + ADP [cytosol] + Enzyme_GPR_259 | several | - | 2356_AT1 | -
FPGS9m_k1 | Enzyme_GPR_259_complex → 10fthf6glu c [mitochondrion] + L-Glutamate [mitochondrion] + ATP [mitochondrion] + Enzyme_GPR_259 | several | - | 2356_AT1 | -
Folylpolyglutamate synthetase (10fthf), mitochondrial | Enzyme_GPR_259_complex → 10fthf7glu c [mitochondrion] + H+ [mitochondrion] + ADP [mitochondrion] + Phosphate [mitochondrion] + Enzyme_GPR_259 | several | - | 2356_AT1 | -
FPGSm_k1 | Enzyme_GPR_259_complex → 4 L-Glutamate [mitochondrion] + 4 ATP [mitochondrion] + 5,6,7,8-Tetrahydrofolate [mitochondrion] + Enzyme_GPR_259 | several | - | 2356_AT1 | -
Folylpolyglutamate synthetase, mitochondrial | Enzyme_GPR_259_complex → 4 H+ [mitochondrion] + 5thf c [mitochondrion] + 4 ADP [mitochondrion] + 4 Phosphate [mitochondrion] + Enzyme_GPR_259 | several | - | 2356_AT1 | -
Formimidoyltransferase cyclodeaminase reversible | 2 H+ [cytosol] + 5forthf c [cytosol] + Enzyme_GPR_71 → Enzyme_GPR_71_complex | several | 4.3.1.4 | 10841_AT1 or 10841_AT2 | -
FTCD_k1 | Enzyme_GPR_71_complex → 2 H+ [cytosol] + 5forthf c [cytosol] + Enzyme_GPR_71 | several | 4.3.1.4 | 10841_AT1 or 10841_AT2 | -
Formimidoyltransferase cyclodeaminase reversible | Enzyme_GPR_71_complex → Ammonium [cytosol] + 5,10-Methenyltetrahydrofolate [cytosol] + Enzyme_GPR_71 | several | 4.3.1.4 | 10841_AT1 or 10841_AT2 | -
5 formethyltetrahydrofolate cyclo ligase_k1 | ATP [cytosol] + 5-Formyltetrahydrofolate [cytosol] + Enzyme_GPR_61 → Enzyme_GPR_61_complex | several | 6.3.3.2 | 10588_AT1 | -
5 formethyltetrahydrofolate cyclo ligase_k1 | Enzyme_GPR_61_complex → ATP [cytosol] + 5-Formyltetrahydrofolate [cytosol] + Enzyme_GPR_61 | several | 6.3.3.2 | 10588_AT1 | -
5 formethyltetrahydrofolate cyclo ligase_k2 | Enzyme_GPR_61_complex → Phosphate [cytosol] + ADP [cytosol] + 5,10-Methenyltetrahydrofolate [cytosol] + Enzyme_GPR_61 | several | 6.3.3.2 | 10588_AT1 | -
GGH  10FTHF5GLUe_k1 | 4 H2O [extracellular space] + 10fthf5glu c [extracellular space] + Enzyme_GPR_772 → Enzyme_GPR_772_complex | several | - | 8836_AT1 | -
GGH  10FTHF5GLUe_k1 | Enzyme_GPR_772_complex → 4 H2O [extracellular space] + 10fthf5glu c [extracellular space] + Enzyme_GPR_772 | several | - | 8836_AT1 | -
GGH  10FTHF5GLUl_k1 | 10fthf5glu c [compartment l] + 4 H2O [compartment l] + Enzyme_GPR_772 → Enzyme_GPR_772_complex | several | - | 8836_AT1 | -
GGH  10FTHF5GLUe_k2 | Enzyme_GPR_772_complex → 4 L-Glutamate [extracellular space] + 10-Formyltetrahydrofolate [extracellular space] + Enzyme_GPR_772 | several | - | 8836_AT1 | -
GGH  10FTHF6GLUe_k1 | H2O [extracellular space] + 10fthf6glu c [extracellular space] + Enzyme_GPR_772 → Enzyme_GPR_772_complex | several | - | 8836_AT1 | -
GGH  10FTHF5GLUl_k1 | Enzyme_GPR_772_complex → 10fthf5glu c [compartment l] + 4 H2O [compartment l] + Enzyme_GPR_772 | several | - | 8836_AT1 | -
GGH  10FTHF6GLUl_k1 | 10fthf6glu c [compartment l] + H2O [compartment l] + Enzyme_GPR_772 → Enzyme_GPR_772_complex | several | - | 8836_AT1 | -
GGH  10FTHF5GLUl_k2 | Enzyme_GPR_772_complex → 10-Formyltetrahydrofolate [compartment l] + 4 L-Glutamate [compartment l] + Enzyme_GPR_772 | several | - | 8836_AT1 | -
GGH  10FTHF7GLUe_k1 | H2O [extracellular space] + 10fthf7glu c [extracellular space] + Enzyme_GPR_772 → Enzyme_GPR_772_complex | several | - | 8836_AT1 | -
GGH  10FTHF6GLUe_k1 | Enzyme_GPR_772_complex → H2O [extracellular space] + 10fthf6glu c [extracellular space] + Enzyme_GPR_772 | several | - | 8836_AT1 | -
GGH  10FTHF7GLUl_k1 | 10fthf7glu c [compartment l] + H2O [compartment l] + Enzyme_GPR_772 → Enzyme_GPR_772_complex | several | - | 8836_AT1 | -
GGH  10FTHF6GLUe_k2 | Enzyme_GPR_772_complex → 10fthf5glu c [extracellular space] + L-Glutamate [extracellular space] + Enzyme_GPR_772 | several | - | 8836_AT1 | -
GGH  5DHFe_k1 | 4 H2O [extracellular space] + 5dhf c [extracellular space] + Enzyme_GPR_772 → Enzyme_GPR_772_complex | several | - | 8836_AT1 | -
GGH  10FTHF6GLUl_k1 | Enzyme_GPR_772_complex → 10fthf6glu c [compartment l] + H2O [compartment l] + Enzyme_GPR_772 | several | - | 8836_AT1 | -
GGH  5DHFl_k1 | 4 H2O [compartment l] + 5dhf c [compartment l] + Enzyme_GPR_772 → Enzyme_GPR_772_complex | several | - | 8836_AT1 | -
GGH  10FTHF6GLUl_k2 | Enzyme_GPR_772_complex → 10fthf5glu c [compartment l] + L-Glutamate [compartment l] + Enzyme_GPR_772 | several | - | 8836_AT1 | -
GGH  5THFe_k1 | 4 H2O [extracellular space] + 5thf c [extracellular space] + Enzyme_GPR_772 → Enzyme_GPR_772_complex | several | - | 8836_AT1 | -
GGH  10FTHF7GLUe_k1 | Enzyme_GPR_772_complex → H2O [extracellular space] + 10fthf7glu c [extracellular space] + Enzyme_GPR_772 | several | - | 8836_AT1 | -
GGH  5THFl_k1 | 4 H2O [compartment l] + 5thf c [compartment l] + Enzyme_GPR_772 → Enzyme_GPR_772_complex | several | - | 8836_AT1 | -
GGH  10FTHF7GLUe_k2 | Enzyme_GPR_772_complex → L-Glutamate [extracellular space] + 10fthf6glu c [extracellular space] + Enzyme_GPR_772 | several | - | 8836_AT1 | -
GGH  6DHFe_k1 | H2O [extracellular space] + 6dhf c [extracellular space] + Enzyme_GPR_772 → Enzyme_GPR_772_complex | several | - | 8836_AT1 | -
GGH  10FTHF7GLUl_k1 | Enzyme_GPR_772_complex → 10fthf7glu c [compartment l] + H2O [compartment l] + Enzyme_GPR_772 | several | - | 8836_AT1 | -
GGH  6DHFl_k1 | H2O [compartment l] + 6dhf c [compartment l] + Enzyme_GPR_772 → Enzyme_GPR_772_complex | several | - | 8836_AT1 | -
GGH  10FTHF7GLUl_k2 | Enzyme_GPR_772_complex → 10fthf6glu c [compartment l] + L-Glutamate [compartment l] + Enzyme_GPR_772 | several | - | 8836_AT1 | -
GGH  6THFe_k1 | H2O [extracellular space] + 6thf c [extracellular space] + Enzyme_GPR_772 → Enzyme_GPR_772_complex | several | - | 8836_AT1 | -
GGH  5DHFe_k1 | Enzyme_GPR_772_complex → 4 H2O [extracellular space] + 5dhf c [extracellular space] + Enzyme_GPR_772 | several | - | 8836_AT1 | -
GGH  6THFl_k1 | H2O [compartment l] + 6thf c [compartment l] + Enzyme_GPR_772 → Enzyme_GPR_772_complex | several | - | 8836_AT1 | -
GGH  5DHFe_k2 | Enzyme_GPR_772_complex → 4 L-Glutamate [extracellular space] + 7,8-Dihydrofolate [extracellular space] + Enzyme_GPR_772 | several | - | 8836_AT1 | -
GGH  7DHFe_k1 | H2O [extracellular space] + 7dhf c [extracellular space] + Enzyme_GPR_772 → Enzyme_GPR_772_complex | several | - | 8836_AT1 | -
GGH  5DHFl_k1 | Enzyme_GPR_772_complex → 4 H2O [compartment l] + 5dhf c [compartment l] + Enzyme_GPR_772 | several | - | 8836_AT1 | -
GGH  7DHFl_k1 | H2O [compartment l] + 7dhf c [compartment l] + Enzyme_GPR_772 → Enzyme_GPR_772_complex | several | - | 8836_AT1 | -
GGH  5DHFl_k2 | Enzyme_GPR_772_complex → 7,8-Dihydrofolate [compartment l] + 4 L-Glutamate [compartment l] + Enzyme_GPR_772 | several | - | 8836_AT1 | -
GGH  7THFe_k1 | H2O [extracellular space] + 7thf c [extracellular space] + Enzyme_GPR_772 → Enzyme_GPR_772_complex | several | - | 8836_AT1 | -
GGH  5THFe_k1 | Enzyme_GPR_772_complex → 4 H2O [extracellular space] + 5thf c [extracellular space] + Enzyme_GPR_772 | several | - | 8836_AT1 | -
GGH  7THFl_k1 | H2O [compartment l] + 7thf c [compartment l] + Enzyme_GPR_772 → Enzyme_GPR_772_complex | several | - | 8836_AT1 | -
GGH  5THFe_k2 | Enzyme_GPR_772_complex → 4 L-Glutamate [extracellular space] + 5,6,7,8-Tetrahydrofolate [extracellular space] + Enzyme_GPR_772 | several | - | 8836_AT1 | -
GGH  5THFl_k1 | Enzyme_GPR_772_complex → 4 H2O [compartment l] + 5thf c [compartment l] + Enzyme_GPR_772 | several | - | 8836_AT1 | -
GGH  5THFl_k2 | Enzyme_GPR_772_complex → 4 L-Glutamate [compartment l] + 5,6,7,8-Tetrahydrofolate [compartment l] + Enzyme_GPR_772 | several | - | 8836_AT1 | -
GGH  6DHFe_k1 | Enzyme_GPR_772_complex → H2O [extracellular space] + 6dhf c [extracellular space] + Enzyme_GPR_772 | several | - | 8836_AT1 | -
GGH  6DHFe_k2 | Enzyme_GPR_772_complex → L-Glutamate [extracellular space] + 5dhf c [extracellular space] + Enzyme_GPR_772 | several | - | 8836_AT1 | -
GGH  6DHFl_k1 | Enzyme_GPR_772_complex → H2O [compartment l] + 6dhf c [compartment l] + Enzyme_GPR_772 | several | - | 8836_AT1 | -
GGH  6DHFl_k2 | Enzyme_GPR_772_complex → 5dhf c [compartment l] + L-Glutamate [compartment l] + Enzyme_GPR_772 | several | - | 8836_AT1 | -
GGH  6THFe_k1 | Enzyme_GPR_772_complex → H2O [extracellular space] + 6thf c [extracellular space] + Enzyme_GPR_772 | several | - | 8836_AT1 | -
GGH  6THFe_k2 | Enzyme_GPR_772_complex → L-Glutamate [extracellular space] + 5thf c [extracellular space] + Enzyme_GPR_772 | several | - | 8836_AT1 | -
GGH  6THFl_k1 | Enzyme_GPR_772_complex → H2O [compartment l] + 6thf c [compartment l] + Enzyme_GPR_772 | several | - | 8836_AT1 | -
GGH  6THFl_k2 | Enzyme_GPR_772_complex → 5thf c [compartment l] + L-Glutamate [compartment l] + Enzyme_GPR_772 | several | - | 8836_AT1 | -
GGH  7DHFe_k1 | Enzyme_GPR_772_complex → H2O [extracellular space] + 7dhf c [extracellular space] + Enzyme_GPR_772 | several | - | 8836_AT1 | -
GGH  7DHFe_k2 | Enzyme_GPR_772_complex → L-Glutamate [extracellular space] + 6dhf c [extracellular space] + Enzyme_GPR_772 | several | - | 8836_AT1 | -
GGH  7DHFl_k1 | Enzyme_GPR_772_complex → H2O [compartment l] + 7dhf c [compartment l] + Enzyme_GPR_772 | several | - | 8836_AT1 | -
GGH  7DHFl_k2 | Enzyme_GPR_772_complex → 6dhf c [compartment l] + L-Glutamate [compartment l] + Enzyme_GPR_772 | several | - | 8836_AT1 | -
GGH  7THFe_k1 | Enzyme_GPR_772_complex → H2O [extracellular space] + 7thf c [extracellular space] + Enzyme_GPR_772 | several | - | 8836_AT1 | -
GGH  7THFe_k2 | Enzyme_GPR_772_complex → L-Glutamate [extracellular space] + 6thf c [extracellular space] + Enzyme_GPR_772 | several | - | 8836_AT1 | -
GGH  7THFl_k1 | Enzyme_GPR_772_complex → H2O [compartment l] + 7thf c [compartment l] + Enzyme_GPR_772 | several | - | 8836_AT1 | -
GGH  7THFl_k2 | Enzyme_GPR_772_complex → 6thf c [compartment l] + L-Glutamate [compartment l] + Enzyme_GPR_772 | several | - | 8836_AT1 | -

Genes: 1719_AT1, 2356_AT1, 10841_AT1, 10841_AT2, 10588_AT1, 10840_AT1, 4522_AT1, 286297_AT1, 25902_AT1, 8836_AT1, 285216_AT1, 80068_AT1, 10797_AT1, 4524_AT1

Subsystem: Folate Metabolism